model_Cauris2020 (icakin/Candidas): Butanoate metabolism
Organism: an organism or community that the file does not name
10 reactions and 14 genes.

reaction | equation | compartment | EC | gene rule | PMID
R01175__cyto: FADH2 + Crotonoyl-CoA => Butanoyl-CoA + FAD | C00877_Crotonoyl-CoA + C01352_FADH2 -> C00136_Butanoyl-CoA + C00016_FAD | cytoplasmic | 1.3.8.1, 1.3.8.7, 1.3.3.6 | XP_025340743.1 or XP_025340904.1 or XP_025340905.1 | -
R03534__mito: 2-Hydroxyglutarate + FAD <=> 2-Oxoglutarate + FADH2 | C00016_FAD + C02630_2-Hydroxyglutarate <-> C01352_FADH2 + C00026_2-Oxoglutarate | mitochondria | 1.1.99.2 | - | -
R00238__cyto: 2 Acetyl-CoA => CoA + Acetoacetyl-CoA | 2 C00024_Acetyl-CoA -> C00010_CoA + C00332_Acetoacetyl-CoA | cytoplasmic | 2.3.1.9, 2.3.1.16 | XP_025343189.1 or XP_025344328.1 | -
R01978__cyto: Acetyl-CoA + H2O + Acetoacetyl-CoA => (S)-3-Hydroxy-3-methylglutaryl-CoA + CoA | C00024_Acetyl-CoA + C00332_Acetoacetyl-CoA + C00001 -> C00356_(S)-3-Hydroxy-3-methylglutaryl-CoA + C00010_CoA | cytoplasmic | 2.3.3.10 | XP_025344775.1 | -
R00226__cyto: 2 Pyruvate => CO2 + (S)-2-Acetolactate | 2 C00022_Pyruvate -> C06010_(S)-2-Acetolactate + C00011 | cytoplasmic | 2.2.1.6 | XP_025341159.1 or XP_025341626.1 | -
R10178__cyto: 4-Aminobutanoate + Pyruvate <=> Succinate semialdehyde + L-Alanine | C00334_4-Aminobutanoate + C00022_Pyruvate <-> C00232_Succinate semialdehyde + C00041_L-Alanine | cytoplasmic | 2.6.1.96 | - | -
R00714__cyto: Succinate semialdehyde + NADP+ + H2O => Succinate + NADPH + H+ | C00232_Succinate semialdehyde + C00006_NADP+ + C00001 -> C00005_NADPH + C00042_Succinate + C00080_H+ | cytoplasmic | 1.2.1.79, 1.2.1.16 | XP_025341251.1 or XP_025344650.1 | -
R01648__cyto: 4-Aminobutanoate + 2-Oxoglutarate <=> Succinate semialdehyde + L-Glutamate | C00026_2-Oxoglutarate + C00334_4-Aminobutanoate <-> C00232_Succinate semialdehyde + C00025_L-Glutamate | cytoplasmic | 2.6.1.19 | XP_025339724.1 or XP_025340590.1 | -
R00261__cyto: L-Glutamate => 4-Aminobutanoate + CO2 | C00025_L-Glutamate -> C00334_4-Aminobutanoate + C00011 | cytoplasmic | 4.1.1.15 | XP_025341373.1 or XP_025343228.1 | -
R00713__cyto: Succinate semialdehyde + NAD+ + H2O => Succinate + NADH + H+ | C00232_Succinate semialdehyde + C00003_NAD+ + C00001 -> C00004_NADH + C00042_Succinate + C00080_H+ | cytoplasmic | 1.2.1.24, 1.2.1.16 | XP_025341251.1 or XP_025344650.1 | -

Genes: XP_025341251.1, XP_025344650.1, XP_025340743.1, XP_025340904.1, XP_025340905.1, XP_025339724.1, XP_025340590.1, XP_025344775.1, XP_025343189.1, XP_025344328.1, XP_025341373.1, XP_025343228.1, XP_025341159.1, XP_025341626.1